One subsystem of 263.91 (emmamglass/PATHGENN), a genome-scale metabolic model of Francisella tularensis: 3 reactions and 4 genes.
The model file names no subsystems; reactions are grouped by the subsystem or pathway that their identifiers have in BiGG, VMH, KEGG or MetaCyc, so a group may be only a fragment of its pathway.
Gene identifiers with a prefix, such as xba:C7S18_18470, appear to be sequence matches in KEGG and can belong to other species.

1. 5-fluoromuconolactone lactonohydrolase, EC 3.1.1.45
   5-Fluoromuconolactone + H2O <=> F- + 2 H+ + Maleylacetate  (cytosol)
   Genes: xba:C7S18_18470 or niw:Nisw_06795 or srub:C2R22_03425

2. 4-fluoromuconolactone lactonohydrolase, EC 3.1.1.45
   4-Fluoromuconolactone + H2O <=> 2 H+ + F- + Maleylacetate  (cytosol)
   Genes: xba:C7S18_18470 or niw:Nisw_06795 or srub:C2R22_03425

3. 4-fluoromuconolactone lyase (decyclizing), EC 5.5.1.1
   4-Fluoromuconolactone => 3-Fluoro-cis,cis-muconate + H+  (cytosol)
   Genes: ccn:H924_10110

Genes: xba:C7S18_18470, niw:Nisw_06795, srub:C2R22_03425, ccn:H924_10110

Subsystem: Fluorobenzoate degradation